EMBL GEMs Streptococcus agalactiae 2603V R: Membrane Metabolism
Organism: Streptococcus agalactiae 2603V R
9 reactions.
The model file names no subsystems; reactions are grouped by the subsystem or pathway that their identifiers have in BiGG, VMH, KEGG or MetaCyc, so a group may be only a fragment of its pathway.

1. FASm220
   3 H+ + (S)-Methylmalonyl-CoA + 2 NADPH + Arachidic acid => CO2 + CoA + H2O + 2 NADP+ + Methyl behenic acid  (cytosol)

2. FASm240
   3 H+ + (S)-Methylmalonyl-CoA + 2 NADPH + Methyl behenic acid => CO2 + CoA + H2O + 2 NADP+ + Dimethyl lignoceric acid  (cytosol)

3. FASm260
   3 H+ + (S)-Methylmalonyl-CoA + 2 NADPH + Dimethyl lignoceric acid => CO2 + CoA + H2O + 2 NADP+ + Tri-methyl hexacosanoate  (cytosol)

4. FASm280
   3 H+ + (S)-Methylmalonyl-CoA + 2 NADPH + Tri-methyl hexacosanoate => CO2 + CoA + H2O + 2 NADP+ + Tetra-methyl octacosanoate  (cytosol)

5. PDIMAS
   2 H+ + 2 Tetra-methyl octacosanoate + Phthiocerol A => 2 H2O + Phthiocerol dimycocerosate A (Mtb)  (cytosol)

6. PREPTHS
   14 H+ + 2 Malonyl-CoA + 2 (S)-Methylmalonyl-CoA + 10 NADPH + Eicosanoyl-ACP (n-C20:0) => 2 CO2 + 4 CoA + 5 H2O + 10 NADP+ + Phthiocerol precursor bound ACP  (cytosol)

7. PREPHACPH
   H2O + Phthiocerol precursor bound ACP => Acyl carrier protein + H+ + Phthiocerol precursor  (cytosol)

8. PHTHDLS
   H+ + Phthiocerol precursor => CO2 + Phthiodolone  (cytosol)

9. PHTHS
   S-Adenosyl-L-methionine + NADPH + Phthiodolone => S-Adenosyl-L-homocysteine + NADP+ + Phthiocerol A  (cytosol)